Path2Models BMID000000140500: Glycolysis / Gluconeogenesis
Organism: Bacillus cereus var. anthracis (strain CI)
47 reactions and 108 genes.
The model assigns no subsystems; reactions are grouped by the KEGG pathway of their KEGG reaction, so a group may be only a fragment of its pathway. Arrows are two-way because the pipeline did not curate directions.

reaction | equation | compartment | EC | gene rule | PMID
D-fructose-1,6-bisphosphate D-glyceraldehyde-3-phosphate-lyase (glycerone-phosphate-forming) | D-fructofuranose 1,6-bisphosphate(4-) ⇌ D-glyceraldehyde 3-phosphate + glycerone phosphate | intracellular | 4.1.2.13 | BACI_c24850 or BACI_c53300 or MetaCyc_GHO7_2875_MONOMER or MetaCyc_GHO7_2431_MONOMER or MetaCyc_GHO7_5224_MONOMER | -
D-glyceraldehyde-3-phosphate:NAD+ oxidoreductase (phosphorylating) | H(+) + NADH(2-) + 3-phosphonato-D-glyceroyl phosphate(4-) ⇌ D-glyceraldehyde 3-phosphate + NAD(+) + phosphate | intracellular | 1.2.1.12, 1.2.1.13, 1.2.1.59 | BACI_c45760 or BACI_c51210 or MetaCyc_GHO7_4483_MONOMER or MetaCyc_GHO7_5018_MONOMER | -
D-glyceraldehyde-3-phosphate aldose-ketose-isomerase | glycerone phosphate ⇌ D-glyceraldehyde 3-phosphate | intracellular | 5.3.1.1 | BACI_c51190 or MetaCyc_GHO7_5016_MONOMER | -
D-glyceraldehyde 3-phosphate:NADP+ oxidoreductase | H2O + NADP(+) + D-glyceraldehyde 3-phosphate ⇌ 2 H(+) + 3-phospho-D-glycerate + NADPH | intracellular | 1.2.1.9 | BACI_c08970 or MetaCyc_GHO7_4483_MONOMER or MetaCyc_GHO7_873_MONOMER | -
2-Phospho-D-glycerate 2,3-phosphomutase | 3-phospho-D-glycerate ⇌ 2-phospho-D-glycerate | intracellular | 5.4.2.1, 5.4.2.4 | BACI_c17470 or BACI_c20060 or BACI_c20370 or BACI_c24600 or BACI_c34380 or BACI_c36960 or BACI_c49760 or BACI_c51180 or MetaCyc_GHO7_1708_MONOMER or MetaCyc_GHO7_3370_MONOMER or MetaCyc_GHO7_3817_MONOMER or MetaCyc_GHO7_4255_MONOMER or MetaCyc_GHO7_4878_MONOMER or MetaCyc_GHO7_1959_MONOMER or MetaCyc_GHO7_1990_MONOMER or MetaCyc_GHO7_2406_MONOMER or MetaCyc_GHO7_3628_MONOMER or MetaCyc_GHO7_5015_MONOMER | -
2-phospho-D-glycerate hydro-lyase (phosphoenolpyruvate-forming) | H2O + phosphoenolpyruvate ⇌ 2-phospho-D-glycerate | intracellular | 4.2.1.11 | BACI_c51170 or MetaCyc_GHO7_5014_MONOMER | -
ATP:3-phospho-D-glycerate 1-phosphotransferase | 3-phosphonato-D-glyceroyl phosphate(4-) + ADP ⇌ 3-phospho-D-glycerate + ATP | intracellular | 2.7.2.3 | BACI_c51200 or MetaCyc_GHO7_5017_MONOMER | -
D-glyceraldehyde-3-phosphate:ferredoxin oxidoreductase | 2 H(+) + 3-phospho-D-glycerate + 2 reduced ferredoxin ⇌ 2 oxidized ferredoxin + H2O + D-glyceraldehyde 3-phosphate | intracellular | 1.2.7.5, 1.2.7.6 | BACI_c08970 | -
D-glyceraldehyde-3-phosphate:NADP+ oxidoreductase (phosphorylating) | H(+) + 3-phosphonato-D-glyceroyl phosphate(4-) + NADPH ⇌ NADP(+) + D-glyceraldehyde 3-phosphate + phosphate | intracellular | 1.2.1.13, 1.2.1.59 | BACI_c45760 or BACI_c51210 or MetaCyc_GHO7_4483_MONOMER | -
Acetaldehyde:NADP+ oxidoreductase | H2O + NADP(+) + acetaldehyde ⇌ 2 H(+) + acetate + NADPH | intracellular | 1.2.1.3, 1.2.1.4, 1.2.1.5 | BACI_c13180 or BACI_c34980 | -
Acetaldehyde:NAD+ oxidoreductase | H2O + acetaldehyde + NAD(+) ⇌ 2 H(+) + NADH(2-) + acetate | intracellular | 1.17.1.4, 1.2.1.18, 1.2.1.19, 1.2.1.21, 1.2.1.22, 1.2.1.24, 1.2.1.28, 1.2.1.3, 1.2.1.31, 1.2.1.32, 1.2.1.36, 1.2.1.39, 1.2.1.41, 1.2.1.46, 1.2.1.47, 1.2.1.48, 1.2.1.5, 1.2.1.69, 1.2.1.8, 1.5.1.12 | BACI_c13180 or BACI_c34980 | -
Acetate:CoA ligase (AMP-forming) | diphosphate(3-) + AMP + acetyl-CoA(4-) ⇌ CoA + acetate + ATP | intracellular | 6.2.1.1 | BACI_c25230 or BACI_c46410 or BACI_c46610 or MetaCyc_GHO7_2469_MONOMER or MetaCyc_GHO7_4548_MONOMER or MetaCyc_GHO7_4567_MONOMER | -
Acetate:CoA ligase (ADP-forming) | CoA + acetate + ATP ⇌ acetyl-CoA(4-) + ADP + phosphate | intracellular | 6.2.1.13 | BACI_c25230 or BACI_c46410 or BACI_c46610 | -
acetyl-CoA:enzyme N6-(dihydrolipoyl)lysine S-acetyltransferase | dihydrolipoylprotein + acetyl-CoA(4-) ⇌ CoA + [Dihydrolipoyllysine-residue acetyltransferase] S-acetyldihydrolipoyllysine | intracellular | 2.3.1.12 | BACI_c27360 or BACI_c39270 or BACI_c27350 or BACI_c27370 or BACI_c27380 or BACI_c39260 or BACI_c39280 or BACI_c39290 or BACI_c41290 | -
R03270 | H(+) + [Dihydrolipoyllysine-residue acetyltransferase] S-acetyldihydrolipoyllysine + Thiamine diphosphate ⇌ 2-Hydroxyethyl-ThPP + Enzyme N6-(lipoyl)lysine | intracellular | 1.2.4.1 | BACI_c27370 or BACI_c27380 or BACI_c39280 or BACI_c39290 or BACI_c27350 or BACI_c27360 or BACI_c39260 or BACI_c39270 or BACI_c41290 | -
pyruvate:thiamin diphosphate acetaldehydetransferase (decarboxylating) | H(+) + H(+) + pyruvate + Thiamine diphosphate ⇌ CO(2) + 2-Hydroxyethyl-ThPP | intracellular | 1.2.4.1, 2.2.1.6, 4.1.1.1 | BACI_c27370 or BACI_c27380 or BACI_c39280 or BACI_c39290 or BACI_c09110 or BACI_c14360 or BACI_c14370 or BACI_c18370 or BACI_c27350 or BACI_c27360 or BACI_c39260 or BACI_c39270 or BACI_c41290 or MetaCyc_GHO7_2679_MONOMER or MetaCyc_GHO7_2680_MONOMER or MetaCyc_GHO7_3854_MONOMER or MetaCyc_GHO7_3855_MONOMER or MetaCyc_GHO7_4570_MONOMER | -
ATP:oxaloacetate carboxy-lyase (transphosphorylating;phosphoenolpyruvate-forming) | CO(2) + ADP + phosphoenolpyruvate ⇌ ATP + oxaloacetate | intracellular | 4.1.1.49 | BACI_c47670 or MetaCyc_GHO7_4671_MONOMER | -
GTP:oxaloacetate carboxy-lyase (adding GTP;phosphoenolpyruvate-forming) | H(+) + oxaloacetate + GTP ⇌ CO(2) + GDP(2-) + phosphoenolpyruvate | intracellular | 4.1.1.32 | BACI_c47670 | -
pyruvate:ferredoxin 2-oxidoreductase (CoA-acetylating) | H(+) + CO(2) + reduced ferredoxin + acetyl-CoA(4-) ⇌ CoA + oxidized ferredoxin + pyruvate | intracellular | 1.2.7.-, 1.2.7.1 | BACI_c05030 or BACI_c27350 or BACI_c27360 or BACI_c27370 or BACI_c27380 or BACI_c39260 or BACI_c39270 or BACI_c39280 or BACI_c39290 or BACI_c41290 or MetaCyc_GHO7_3656_MONOMER | -
(S)-Lactate:NAD+ oxidoreductase | H(+) + NADH(2-) + pyruvate ⇌ (S)-lactate + NAD(+) | intracellular | 1.1.1.27 | BACI_c19060 or BACI_c48760 or BACI_c50080 or MetaCyc_GHO7_1861_MONOMER or MetaCyc_GHO7_4779_MONOMER or MetaCyc_GHO7_4909_MONOMER | -
ethanol:NAD+ oxidoreductase | H(+) + NADH(2-) + acetaldehyde ⇌ ethanol + NAD(+) | intracellular | 1.1.1.1, 1.1.1.6, 1.1.1.71, 1.1.1.78 | BACI_c22310 or BACI_c30760 or BACI_c43570 or MetaCyc_GHO7_210_MONOMER or MetaCyc_GHO7_2181_MONOMER or MetaCyc_GHO7_2565_MONOMER or MetaCyc_GHO7_3012_MONOMER | -
Ethanol:NADP+ oxidoreductase | H(+) + NADPH + acetaldehyde ⇌ ethanol + NADP(+) | intracellular | 1.1.1.1, 1.1.1.184, 1.1.1.191, 1.1.1.2, 1.1.1.21, 1.1.1.215, 1.1.1.263, 1.1.1.265, 1.1.1.283, 1.1.1.71, 1.1.1.72, 1.1.1.79, 1.1.1.91 | BACI_c22310 or BACI_c30760 or BACI_c43570 | -
ethanol:cytochrome c oxidoreductase | 2 H(+) + 2 ferrocytochrome c + acetaldehyde ⇌ 2 ferricytochrome c + ethanol | intracellular | 1.1.2.8 | BACI_c22310 or BACI_c30760 or BACI_c43570 | -
ethanol:cytochrome c oxidoreductase | 2 H(+) + 2 a reduced cytochrome cL + acetaldehyde ⇌ ethanol + 2 Cytochrome cL | intracellular | 1.1.2.7 | BACI_c22310 or BACI_c30760 or BACI_c43570 | -
enzyme N6-(dihydrolipoyl)lysine:NAD+ oxidoreductase | H(+) + NADH(2-) + Enzyme N6-(lipoyl)lysine ⇌ dihydrolipoylprotein + NAD(+) | intracellular | 1.8.1.4 | BACI_c27350 or BACI_c39260 or BACI_c41290 or BACI_c12940 or BACI_c12950 or BACI_c37230 or BACI_c37240 or BACI_c41260 or BACI_c41270 or BACI_c41280 or BACI_c27360 or BACI_c27370 or BACI_c27380 or BACI_c39270 or BACI_c39280 or BACI_c39290 | -
ATP:pyruvate 2-O-phosphotransferase | pyruvate + ATP ⇌ H(+) + ADP + phosphoenolpyruvate | intracellular | 2.7.1.40 | BACI_c32800 or BACI_c45900 or BACI_c15580 or BACI_c30610 or MetaCyc_GHO7_3214_MONOMER or MetaCyc_GHO7_2794_MONOMER or MetaCyc_GHO7_4497_MONOMER | -
ITP:oxaloacetate carboxy-lyase (adding ITP; phosphoenolpyruvate-forming) | H(+) + CO(2) + phosphoenolpyruvate + IDP ⇌ ITP(3-) + oxaloacetate | intracellular | 4.1.1.32, 4.1.1.49 | BACI_c47670 | -
ATP:D-fructose-6-phosphate 1-phosphotransferase | H(+) + D-fructofuranose 1,6-bisphosphate(4-) + ADP ⇌ ATP + beta-D-fructofuranose 6-phosphate(2-) | intracellular | 2.7.1.11 | BACI_c45910 or BACI_c49670 or BACI_c53280 or MetaCyc_GHO7_4498_MONOMER | -
D-Fructose-1,6-bisphosphate 1-phosphohydrolase | H2O + D-fructofuranose 1,6-bisphosphate(4-) ⇌ beta-D-fructofuranose 6-phosphate(2-) + phosphate | intracellular | 3.1.3.11 | BACI_c49670 or BACI_c53280 or BACI_c45910 or MetaCyc_GHO7_4869_MONOMER or MetaCyc_GHO7_5222_MONOMER | -
alpha-D-Glucose 6-phosphate ketol-isomerase | beta-D-fructofuranose 6-phosphate(2-) ⇌ alpha-D-glucose 6-phosphate(2-) | intracellular | 5.3.1.9 | BACI_c49050 or MetaCyc_GHO7_4808_MONOMER | -
Protein-N(pai)-phosphohistidine:sugar N(pai)-phosphotransferase | 2 H(+) + alpha-D-glucose 6-phosphate(2-) + Protein histidine ⇌ D-glucopyranose + Protein N(pi)-phospho-L-histidine | intracellular | 2.7.1.69 | BACI_c04210 or BACI_c53140 | -
Protein-N(pai)-phosphohistidine:sugar N(pai)-phosphotransferase | 2 H(+) + arbutin 6-phosphate + Protein histidine ⇌ hydroquinone O-beta-D-glucopyranoside + Protein N(pi)-phospho-L-histidine | intracellular | 2.7.1.69 | BACI_c53140 | -
Protein-N(pai)-phosphohistidine:sugar N(pai)-phosphotransferase | 2 H(+) + salicin-6-phosphate + Protein histidine ⇌ salicin + Protein N(pi)-phospho-L-histidine | intracellular | 2.7.1.69 | BACI_c53140 | -
alpha-D-Glucose 1-phosphate 1,6-phosphomutase | alpha-D-glucose 6-phosphate(2-) ⇌ alpha-D-glucose 1-phosphate(2-) | intracellular | 5.4.2.10, 5.4.2.2, 5.4.2.5, 5.4.2.6, 5.4.2.8 | BACI_c49270 or MetaCyc_GHO7_4829_MONOMER | -
alpha-D-Glucose 6-phosphate ketol-isomerase | alpha-D-glucose 6-phosphate(2-) ⇌ beta-D-glucose 6-phosphate(2-) | intracellular | 5.1.3.15, 5.3.1.9 | BACI_c49050 | -
D-glucose-6-phosphate aldose-ketose-isomerase | beta-D-fructofuranose 6-phosphate(2-) ⇌ beta-D-glucose 6-phosphate(2-) | intracellular | 5.3.1.9 | BACI_c49050 or MetaCyc_GHO7_4808_MONOMER | -
ATP:beta-D-glucose 6-phosphotransferase | H(+) + beta-D-glucose 6-phosphate(2-) + ADP ⇌ beta-D-glucose + ATP | intracellular | 2.7.1.1, 2.7.1.2 | BACI_c42320 or MetaCyc_GHO7_4148_MONOMER | -
Polyphosphate:D-glucose 6-phosphotransferase | beta-D-glucose + an oligophosphate ⇌ an oligophosphate + beta-D-glucose 6-phosphate(2-) | intracellular | 2.7.1.63 | BACI_c42320 | -
Polyphosphate:D-glucose 6-phosphotransferase | an oligophosphate + alpha-D-glucose ⇌ an oligophosphate + alpha-D-glucose 6-phosphate(2-) | intracellular | 2.7.1.63 | BACI_c42320 | -
ATP:alpha-D-glucose 6-phosphotransferase | H(+) + alpha-D-glucose 6-phosphate(2-) + ADP ⇌ ATP + alpha-D-glucose | intracellular | 2.7.1.1, 2.7.1.2 | BACI_c42320 | -
alpha-D-Glucose 6-phosphate phosphohydrolase | H2O + alpha-D-glucose 6-phosphate(2-) ⇌ phosphate + alpha-D-glucose | intracellular | 3.1.3.9 | BACI_c42320 | -
ADP:D-glucose 6-phosphotransferase | H(+) + AMP + alpha-D-glucose 6-phosphate(2-) ⇌ ADP + alpha-D-glucose | intracellular | 2.7.1.147 | BACI_c42320 | -
D-glucose 1-epimerase | beta-D-glucose ⇌ alpha-D-glucose | intracellular | 5.1.3.3 | - | -
Arbutin 6-phosphate glucohydrolase | H2O + arbutin 6-phosphate ⇌ hydroquinone + beta-D-glucose 6-phosphate(2-) | intracellular | 3.2.1.86 | BACI_c51930 or MetaCyc_GHO7_5089_MONOMER | -
Salicin 6-phosphate glucohydrolase | H2O + salicin-6-phosphate ⇌ salicyl alcohol + beta-D-glucose 6-phosphate(2-) | intracellular | 3.2.1.86 | BACI_c51930 or MetaCyc_GHO7_5089_MONOMER | -
ADP:D-glucose 6-phosphotransferase | H(+) + AMP + beta-D-glucose 6-phosphate(2-) ⇌ beta-D-glucose + ADP | intracellular | 2.7.1.147 | BACI_c42320 | -
ADP:D-fructose-6-phosphate 1-phosphotransferase | H(+) + AMP + D-fructofuranose 1,6-bisphosphate(4-) ⇌ ADP + beta-D-fructofuranose 6-phosphate(2-) | intracellular | 2.7.1.146 | BACI_c45910 or BACI_c49670 or BACI_c53280 | -